map00720 in an organism or community that the file does not name
Subsystem of Bacteria_sp_5 (MetabioinfomicsLab/Sanguineti_2025_code), a genome-scale metabolic model of an organism or community that the file does not name. It holds 15 reactions and 10 genes.

reaction | equation | compartment | EC | gene rule | PMID
rxn00225_c0: ATP:acetate phosphotransferase | ATP + Acetate <=> ADP + Acetylphosphate | cytosol | 2.7.2.1 | mca_mca_bin_89263_contig_45777_1772_603 or mca_mca_bin_89263_contig_92756_1398_2390 | -
rxn00173_c0: acetyl-CoA:phosphate acetyltransferase | Phosphate + Acetyl-CoA <=> CoA + Acetylphosphate | cytosol | 2.3.1.8 | mca_mca_bin_89263_contig_92756_328_1317 | -
rxn00248_c0: (S)-malate:NAD+ oxidoreductase | NAD + L-Malate <=> H+ + NADH + Oxaloacetate | cytosol | 1.1.1.37 | mca_mca_bin_89263_contig_106570_1203_2141 or mca_mca_bin_89263_contig_47226_963_1 | -
rxn00799_c0: (S)-malate hydro-lyase (fumarate-forming) | L-Malate <=> H2O + Fumarate | cytosol | 4.2.1.2 | mca_mca_bin_89263_contig_146829_1779_394 | -
rxn00973_c0: citrate hydroxymutase | Citrate <=> Isocitrate | cytosol | 4.2.1.3, 4.2.1.4 | - | -
rxn01388_c0: isocitrate hydro-lyase (cis-aconitate-forming) | Isocitrate <=> H2O + cis-Aconitate | cytosol | 4.2.1.3, 4.2.1.4 | - | -
rxn00974_c0: citrate hydro-lyase (cis-aconitate-forming) | Citrate <=> H2O + cis-Aconitate | cytosol | 4.2.1.3, 4.2.1.4 | - | -
rxn15280_c0: isocitrate hydro-lyase (cis-aconitate-forming) | D-threo-Isocitric acid <=> H2O + cis-Aconitate | cytosol | 4.2.1.3, 4.2.1.4 | - | -
rxn15281_c0: isocitrate hydro-lyase (cis-aconitate-forming) | D-erythro-Isocitric acid <=> H2O + cis-Aconitate | cytosol | 4.2.1.3, 4.2.1.4 | - | -
rxn15171_c0: citrate hydroxymutase | Citrate <=> D-threo-Isocitric acid | cytosol | 4.2.1.3, 4.2.1.4 | - | -
rxn15172_c0: citrate hydroxymutase | Citrate <=> D-erythro-Isocitric acid | cytosol | 4.2.1.3, 4.2.1.4 | - | -
rxn05938_c0: pyruvate ferredoxin oxidoreductase | H+ + CO2 + Acetyl-CoA + 2 Reducedferredoxin <=> Pyruvate + CoA + 2 Oxidizedferredoxin | cytosol | 1.2.7.1, 1.2.7.2 | mca_mca_bin_89263_contig_136503_1216_2 | -
rxn10951_c0: PDH2 | 2 H+ + Pyruvate + CoA + FMN => CO2 + Acetyl-CoA + FMNH2 | cytosol | 1.2.7.1, 1.2.7.2 | mca_mca_bin_89263_contig_136503_1216_2 | -
rxn05940_c0: 2-oxobutanoate:ferredoxin 2-oxidoreductase (CoA-propionylating) | CoA + 2-Oxobutyrate + 2 Oxidizedferredoxin => H+ + CO2 + 2 Reducedferredoxin + Propionyl-CoA | cytosol | 1.2.7.1, 1.2.7.2 | mca_mca_bin_89263_contig_136503_1216_2 and mca_mca_bin_89263_contig_138312_1075_2877 | -
rxn31312_c0: 2-oxoglutarate synthase | H+ + CO2 + 2 Reducedferredoxin + Succinyl-CoA <=> CoA + 2-Oxoglutarate + 2 Oxidizedferredoxin | cytosol | 1.2.7.3, 1.2.7.9 | (mca_mca_bin_89263_contig_138312_1075_2877 or mca_mca_bin_89263_contig_138312_1069_2892) and mca_mca_bin_89263_contig_138312_2950_3948 | -